# Metabolic pathways - Streptomyces carpaticus SCPM-O-B-9993
KEGG pathway scaf01100
Organism: Streptomyces carpaticus SCPM-O-B-9993 (Prokaryotes > Bacteria > Actinomycetota > Kitasatosporales)
Derived from the reference map by orthology, which does not show that the pathway is active here.
Only part of this genome's gene assignments is listed here.
Class: Pathway map

[UDP-GlcNAc biosynthesis, prokaryotes, Fru-6P => UDP-GlcNAc (module M00909, complete in this genome)]
Step 1: D-Fructose 6-phosphate <=> D-Glucosamine 6-phosphate. L-Glutamine + D-Fructose 6-phosphate <=> L-Glutamate + D-Glucosamine 6-phosphate (R00768, EC 2.6.1.16). Catalysed by glutamine---fructose-6-phosphate transaminase (isomerizing): glmS (N0X72_19640).
Step 2: D-Glucosamine 6-phosphate <=> alpha-D-Glucosamine 1-phosphate. Reaction R02060.
Step 3: alpha-D-Glucosamine 1-phosphate <=> N-Acetyl-alpha-D-glucosamine 1-phosphate. Acetyl-CoA + alpha-D-Glucosamine 1-phosphate <=> CoA + N-Acetyl-alpha-D-glucosamine 1-phosphate (R05332, EC 2.3.1.157). Catalysed by bifunctional UDP-N-acetylglucosamine pyrophosphorylase / glucosamine-1-phosphate N-acetyltransferase: glmU (N0X72_10730).
Step 4: N-Acetyl-alpha-D-glucosamine 1-phosphate <=> UDP-N-acetyl-alpha-D-glucosamine. UTP + N-Acetyl-alpha-D-glucosamine 1-phosphate <=> Diphosphate + UDP-N-acetyl-alpha-D-glucosamine (R00416, EC 2.7.7.23). Catalysed by bifunctional UDP-N-acetylglucosamine pyrophosphorylase / glucosamine-1-phosphate N-acetyltransferase: glmU.

[Ornithine-ammonia cycle (module M00978, complete in this genome)]
Step 1: Ammonia <=> L-Glutamine. Reaction R00253.
Step 2: L-Glutamine <=> Carbamoyl phosphate. 2 ATP + L-Glutamine + HCO3- + H2O <=> 2 ADP + Orthophosphate + L-Glutamate + Carbamoyl phosphate (R00575, EC 6.3.5.5). Catalysed by carbamoyl-phosphate synthase large subunit: carB (N0X72_02865); carbamoyl-phosphate synthase small subunit: carA (N0X72_02870).
Step 3: Carbamoyl phosphate <=> L-Citrulline. Reaction R01398.
Step 4: L-Citrulline <=> N-(L-Arginino)succinate. ATP + L-Citrulline + L-Aspartate <=> AMP + Diphosphate + N-(L-Arginino)succinate (R01954, EC 6.3.4.5). Catalysed by argininosuccinate synthase: argG (N0X72_02050).
Step 5: N-(L-Arginino)succinate <=> L-Arginine. N-(L-Arginino)succinate <=> Fumarate + L-Arginine (R01086, EC 4.3.2.1). Catalysed by argininosuccinate lyase: argH (N0X72_03280).
Step 6: L-Arginine <=> CO2 + Ammonia. Reaction R13308.

[Pentose phosphate pathway, oxidative phase, glucose-6P => ribulose-5P (module M00006, partly present)]
Step 1: beta-D-Glucose 6-phosphate <=> D-Glucono-1,5-lactone 6-phosphate. beta-D-Glucose 6-phosphate + NADP+ <=> D-Glucono-1,5-lactone 6-phosphate + NADPH + H+ (R02736, EC 1.1.1.363, 1.1.1.49). Catalysed by glucose-6-phosphate 1-dehydrogenase: zwf (N0X72_05545). Alternatively: beta-D-Glucose 6-phosphate + NAD+ <=> D-Glucono-1,5-lactone 6-phosphate + NADH + H+ (R10907, EC 1.1.1.363). Catalysed by glucose-6-phosphate 1-dehydrogenase: zwf.
Step 2: D-Glucono-1,5-lactone 6-phosphate <=> 6-Phospho-D-gluconate. Reaction R02035.
Step 3: 6-Phospho-D-gluconate <=> D-Ribulose 5-phosphate. 6-Phospho-D-gluconate + NADP+ <=> D-Ribulose 5-phosphate + CO2 + NADPH + H+ (R01528, EC 1.1.1.44). Catalysed by 6-phosphogluconate dehydrogenase: gnd (N0X72_14730), gndA (N0X72_26700). Alternatively: 6-Phospho-D-gluconate + NAD+ <=> D-Ribulose 5-phosphate + CO2 + NADH + H+ (R10221, EC 1.1.1.343). Catalysed by 6-phosphogluconate dehydrogenase: gnd, gndA.

[Glycine cleavage system (module M00621, partly present)]
Step 1: Glycine + Lipoylprotein <=> [Protein]-S8-aminomethyldihydrolipoyllysine + CO2. Reaction R03425.
Step 2: [Protein]-S8-aminomethyldihydrolipoyllysine + Tetrahydrofolate <=> Dihydrolipoylprotein + 5,10-Methylenetetrahydrofolate + Ammonia (R04125, EC 2.1.2.10). Catalysed by glycine cleavage system T protein (aminomethyltransferase): gcvT (N0X72_22095).
Step 3: Dihydrolipoylprotein <=> Lipoylprotein. Dihydrolipoylprotein + NAD+ <=> Lipoylprotein + NADH + H+ (R03815, EC 1.8.1.4). Catalysed by dihydrolipoyl dehydrogenase: lpdA (N0X72_06800), lpdA (N0X72_13090).
Step 4: From the substrate of step 2: Glycine + Tetrahydrofolate <=> Ammonia + 5,10-Methylenetetrahydrofolate. Glycine + Tetrahydrofolate + NAD+ <=> 5,10-Methylenetetrahydrofolate + Ammonia + CO2 + NADH + H+ (R01221, EC 1.4.1.27). Catalysed by dihydrolipoyl dehydrogenase: lpdA; glycine cleavage system T protein (aminomethyltransferase): gcvT.

[Serine biosynthesis, glycerate-3P => serine (module M00020, partly present)]
Step 1: 3-Phospho-D-glycerate <=> 3-Phosphonooxypyruvate. Reaction R01513.
Step 2: 3-Phosphonooxypyruvate <=> O-Phospho-L-serine. O-Phospho-L-serine + 2-Oxoglutarate <=> 3-Phosphonooxypyruvate + L-Glutamate (R04173, EC 2.6.1.52). Catalysed by phosphoserine aminotransferase: serC (N0X72_17325).
Step 3: O-Phospho-L-serine <=> L-Serine. O-Phospho-L-serine + H2O <=> L-Serine + Orthophosphate (R00582, EC 3.1.3.3). Catalysed by phosphoserine phosphatase: serB (N0X72_05080).

[Methionine degradation (module M00035, partly present)]
Step 1: L-Methionine <=> S-Adenosyl-L-methionine. Orthophosphate + Diphosphate + S-Adenosyl-L-methionine <=> ATP + L-Methionine + H2O (R00177, EC 2.5.1.6). Catalysed by S-adenosylmethionine synthetase: metK (N0X72_02830).
Step 2: S-Adenosyl-L-methionine <=> S-Adenosyl-L-homocysteine. Reaction R04858.
Step 3: S-Adenosyl-L-homocysteine <=> L-Homocysteine. S-Adenosyl-L-homocysteine + H2O <=> Adenosine + L-Homocysteine (R00192, EC 3.13.2.1). Catalysed by adenosylhomocysteinase: ahcY (N0X72_10160).
Step 4: L-Serine + L-Homocysteine <=> L-Cystathionine. Reaction R01290.

[Further reactions]
- Long-chain trans-2-enoyl-[acyl-carrier protein] => Long-chain acyl-[acyl-carrier protein]. Long-chain acyl-[acyl-carrier protein] + NAD+ <=> Long-chain trans-2-enoyl-[acyl-carrier protein] + NADH + H+ (R13261, EC 1.3.1.118). Catalysed by meromycolic acid enoyl-[acyl-carrier protein] reductase: fabI (N0X72_05110).
- Very-long-chain trans-2-enoyl-[acyl-carrier protein] => Very-long-chain acyl-[acyl-carrier protein]. Very-long-chain acyl-[acyl-carrier protein] + NAD+ <=> Very-long-chain trans-2-enoyl-[acyl-carrier protein] + NADH + H+ (R13265, EC 1.3.1.118). Catalysed by meromycolic acid enoyl-[acyl-carrier protein] reductase: fabI.
- Ultra-long-chain mono-unsaturated trans-2-enoyl-[acyl-carrier protein] <=> Ultra-long-chain mono-unsaturated acyl-[acyl-carrier protein]. Ultra-long-chain mono-unsaturated acyl-[acyl-carrier protein] + NAD+ <=> Ultra-long-chain mono-unsaturated trans-2-enoyl-[acyl-carrier protein] + NADH + H+ (R13269, EC 1.3.1.118). Catalysed by meromycolic acid enoyl-[acyl-carrier protein] reductase: fabI.
- Ultra-long-chain di-unsaturated trans-2-enoyl-[acyl-carrier protein] <=> Ultra-long-chain di-unsaturated acyl-[acyl-carrier protein]. Ultra-long-chain di-unsaturated acyl-[acyl-carrier protein] + NAD+ <=> Ultra-long-chain di-unsaturated trans-2-enoyl-[acyl-carrier protein] + NADH + H+ (R13273, EC 1.3.1.118). Catalysed by meromycolic acid enoyl-[acyl-carrier protein] reductase: fabI.
- Phosphoenolpyruvate <=> Oxaloacetate. Orthophosphate + Oxaloacetate <=> H2O + Phosphoenolpyruvate + CO2 (R00345, EC 4.1.1.31). Catalysed by phosphoenolpyruvate carboxylase: ppc (N0X72_10785).
- Succinate <=> Succinyl-CoA. ATP + Succinate + CoA <=> ADP + Orthophosphate + Succinyl-CoA (R00405, EC 6.2.1.5). Catalysed by succinyl-CoA synthetase alpha subunit: sucD (N0X72_18010); succinyl-CoA synthetase beta subunit: sucC (N0X72_18005).
- 2-Oxoglutarate <=> L-Glutamate. L-Glutamate + NADP+ + H2O <=> 2-Oxoglutarate + Ammonia + NADPH + H+ (R00248, EC 1.4.1.13). Catalysed by glutamate synthase (NADPH) large chain: gltB (N0X72_06000).
- 3-Phospho-D-glyceroyl phosphate <=> D-Glyceraldehyde 3-phosphate. D-Glyceraldehyde 3-phosphate + Orthophosphate + NAD+ <=> 3-Phospho-D-glyceroyl phosphate + NADH + H+ (R01061, EC 1.2.1.12). Catalysed by glyceraldehyde 3-phosphate dehydrogenase (phosphorylating): gap (N0X72_05585).
- D-Fructose 1,6-bisphosphate <=> D-Fructose 6-phosphate. D-Fructose 1,6-bisphosphate + H2O <=> D-Fructose 6-phosphate + Orthophosphate (R00762, EC 3.1.3.11). Catalysed by fructose-1,6-bisphosphatase II: glpX (N0X72_18930).
- 6-(Hydroxymethyl)-7,8-dihydropterin <=> 6-Hydroxymethyl-7,8-dihydropterin diphosphate. ATP + 6-(Hydroxymethyl)-7,8-dihydropterin <=> AMP + 6-Hydroxymethyl-7,8-dihydropterin diphosphate (R03503, EC 2.7.6.3). Catalysed by 2-amino-4-hydroxy-6-hydroxymethyldihydropteridine diphosphokinase: folK (N0X72_12955).
- 6-(Hydroxymethyl)-7,8-dihydropterin <=> Dihydropteroate. 6-(Hydroxymethyl)-7,8-dihydropterin + 4-Aminobenzoate <=> Dihydropteroate + H2O (R03066, EC 2.5.1.15). Catalysed by dihydropteroate synthase: folP (N0X72_12945).
- 6-Hydroxymethyl-7,8-dihydropterin diphosphate <=> Dihydropteroate. 6-Hydroxymethyl-7,8-dihydropterin diphosphate + 4-Aminobenzoate <=> Diphosphate + Dihydropteroate (R03067, EC 2.5.1.15). Catalysed by dihydropteroate synthase: folP.
- Uroporphyrinogen III <=> Precorrin 2. 2 S-Adenosyl-L-methionine + Uroporphyrinogen III <=> 2 S-Adenosyl-L-homocysteine + Precorrin 2 (R03194, EC 2.1.1.107). Catalysed by uroporphyrin-III C-methyltransferase / precorrin-2 dehydrogenase / sirohydrochlorin ferrochelatase: cobA (N0X72_03185).
- Precorrin 2 <=> Sirohydrochlorin. Precorrin 2 + NAD+ <=> Sirohydrochlorin + NADH + H+ (R03947, EC 1.3.1.76). Catalysed by uroporphyrin-III C-methyltransferase / precorrin-2 dehydrogenase / sirohydrochlorin ferrochelatase: cobA.
- 5-Phospho-alpha-D-ribose 1-diphosphate + L-Glutamine <=> 5-Phosphoribosylamine. 5-Phosphoribosylamine + Diphosphate + L-Glutamate <=> L-Glutamine + 5-Phospho-alpha-D-ribose 1-diphosphate + H2O (R01072, EC 2.4.2.14). Catalysed by amidophosphoribosyltransferase: purF (N0X72_15995).
- 5'-Phosphoribosyl-N-formylglycinamide <=> 2-(Formamido)-N1-(5'-phosphoribosyl)acetamidine. ATP + 5'-Phosphoribosyl-N-formylglycinamide + L-Glutamine + H2O <=> ADP + Orthophosphate + 2-(Formamido)-N1-(5'-phosphoribosyl)acetamidine + L-Glutamate (R04463, EC 6.3.5.3). Catalysed by phosphoribosylformylglycinamidine synthase subunit PurL: purL (N0X72_15910).
- 2-(Formamido)-N1-(5'-phosphoribosyl)acetamidine <=> Aminoimidazole ribotide. ATP + 2-(Formamido)-N1-(5'-phosphoribosyl)acetamidine <=> ADP + Orthophosphate + Aminoimidazole ribotide (R04208, EC 6.3.3.1). Catalysed by phosphoribosylformylglycinamidine cyclo-ligase: purM (N0X72_16000).
- 1-(5'-Phosphoribosyl)-5-amino-4-(N-succinocarboxamide)-imidazole <=> 1-(5'-Phosphoribosyl)-5-amino-4-imidazolecarboxamide. 1-(5'-Phosphoribosyl)-5-amino-4-(N-succinocarboxamide)-imidazole <=> Fumarate + 1-(5'-Phosphoribosyl)-5-amino-4-imidazolecarboxamide (R04559, EC 4.3.2.2). Catalysed by adenylosuccinate lyase: purB (N0X72_02330).
- Pyruvate <=> (S)-2-Acetolactate. (S)-2-Acetolactate + CO2 <=> 2 Pyruvate (R00226, EC 2.2.1.6). Catalysed by acetolactate synthase I/III small subunit: ilvN (N0X72_22255).
- 2-Oxobutanoate <=> (S)-2-Aceto-2-hydroxybutanoate. Pyruvate + 2-Oxobutanoate <=> (S)-2-Aceto-2-hydroxybutanoate + CO2 (R08648, EC 2.2.1.6). Catalysed by acetolactate synthase I/III small subunit: ilvN.
- Phosphoenolpyruvate <=> Pyruvate. ATP + Pyruvate <=> ADP + Phosphoenolpyruvate (R00200, EC 2.7.1.40). Catalysed by pyruvate kinase: pyk (N0X72_05930), pyk (N0X72_21680).
- 5-Aminopentanoate <=> 5-Oxopentanoate. 5-Aminopentanoate + 2-Oxoglutarate <=> 5-Oxopentanoate + L-Glutamate (R02274, EC 2.6.1.48). Catalysed by 4-aminobutyrate aminotransferase / (S)-3-amino-2-methylpropionate transaminase / 5-aminovalerate transaminase: gabT (N0X72_22825).
- L-Histidinol <=> L-Histidinal. L-Histidinol + NAD+ <=> L-Histidinal + NADH + H+ (R03012, EC 1.1.1.23). Catalysed by histidinol dehydrogenase: hisD (N0X72_06245).
- L-Histidinal <=> L-Histidine. L-Histidinal + H2O + NAD+ <=> L-Histidine + NADH + H+ (R01163, EC 1.1.1.23). Catalysed by histidinol dehydrogenase: hisD.
- L-Glutamate <=> L-Glutamyl-tRNA(Glu). tRNA(Glu) + L-Glutamate + ATP <=> L-Glutamyl-tRNA(Glu) + Diphosphate + AMP (R05578, EC 6.1.1.17). Catalysed by glutamyl-tRNA synthetase: gltX (N0X72_22385).
- (2S,4S)-4-Hydroxy-2,3,4,5-tetrahydrodipicolinate <=> 2,3,4,5-Tetrahydrodipicolinate. 2,3,4,5-Tetrahydrodipicolinate + NAD+ + H2O <=> (2S,4S)-4-Hydroxy-2,3,4,5-tetrahydrodipicolinate + NADH + H+ (R04198, EC 1.17.1.8). Catalysed by 4-hydroxy-tetrahydrodipicolinate reductase: dapB (N0X72_23125).
- (2S,4S)-4-Hydroxy-2,3,4,5-tetrahydrodipicolinate <=> 2,3,4,5-Tetrahydrodipicolinate. 2,3,4,5-Tetrahydrodipicolinate + NADP+ + H2O <=> (2S,4S)-4-Hydroxy-2,3,4,5-tetrahydrodipicolinate + NADPH + H+ (R04199, EC 1.17.1.8). Catalysed by 4-hydroxy-tetrahydrodipicolinate reductase: dapB.
- 2,3,4,5-Tetrahydrodipicolinate <=> N-Succinyl-2-L-amino-6-oxoheptanedioate. Succinyl-CoA + 2,3,4,5-Tetrahydrodipicolinate + H2O <=> CoA + N-Succinyl-2-L-amino-6-oxoheptanedioate (R04365, EC 2.3.1.117). Catalysed by 2,3,4,5-tetrahydropyridine-2,6-dicarboxylate N-succinyltransferase: dapD (N0X72_05425).
- L-Homoserine <=> O-Phospho-L-homoserine. ATP + L-Homoserine <=> ADP + O-Phospho-L-homoserine (R01771, EC 2.7.1.39). Catalysed by homoserine kinase: thrB (N0X72_21225).
- L-Homocysteine <=> L-Methionine. 5-Methyltetrahydropteroyltri-L-glutamate + L-Homocysteine <=> Tetrahydropteroyltri-L-glutamate + L-Methionine (R04405, EC 2.1.1.14). Catalysed by 5-methyltetrahydropteroyltriglutamate--homocysteine methyltransferase: metE (N0X72_25645).
- Nicotinate D-ribonucleotide <=> Deamino-NAD+. ATP + Nicotinate D-ribonucleotide <=> Diphosphate + Deamino-NAD+ (R03005, EC 2.7.7.18). Catalysed by nicotinate-nucleotide adenylyltransferase: nadD (N0X72_08860).
- (2S,3R)-3-Hydroxybutane-1,2,3-tricarboxylate <=> Succinate. (2S,3R)-3-Hydroxybutane-1,2,3-tricarboxylate <=> Pyruvate + Succinate (R00409, EC 4.1.3.30). Catalysed by isocitrate/methylisocitrate lyase: aceA (N0X72_26730); methylisocitrate lyase: prpB (N0X72_21140).
- 4-Methyl-2-oxopentanoate + Thiamin diphosphate <=> 3-Methyl-1-hydroxybutyl-ThPP + CO2 (R07601, EC 1.2.4.4). Catalysed by 2-oxoisovalerate dehydrogenase E1 component subunit alpha: pdhA (N0X72_15130), pdhA (N0X72_15225).
- 3-Methyl-1-hydroxybutyl-ThPP + Enzyme N6-(lipoyl)lysine <=> [Dihydrolipoyllysine-residue (2-methylpropanoyl)transferase] S-(3-methylbutanoyl)dihydrolipoyllysine + Thiamin diphosphate (R07602, EC 1.2.4.4). Catalysed by 2-oxoisovalerate dehydrogenase E1 component subunit alpha: pdhA.
- Enzyme N6-(dihydrolipoyl)lysine <=> Enzyme N6-(lipoyl)lysine. Enzyme N6-(dihydrolipoyl)lysine + NAD+ <=> Enzyme N6-(lipoyl)lysine + NADH + H+ (R07618, EC 1.8.1.4). Catalysed by dihydrolipoyl dehydrogenase: lpdA.
- 2-C-Methyl-D-erythritol 2,4-cyclodiphosphate <=> 1-Hydroxy-2-methyl-2-butenyl 4-diphosphate. 2-C-Methyl-D-erythritol 2,4-cyclodiphosphate + 2 Reduced ferredoxin <=> 1-Hydroxy-2-methyl-2-butenyl 4-diphosphate + H2O + 2 Oxidized ferredoxin (R08689, EC 1.17.7.1). Catalysed by (E)-4-hydroxy-3-methylbut-2-enyl-diphosphate synthase: ispG (N0X72_00355), ispG (N0X72_22925).
- 2-C-Methyl-D-erythritol 2,4-cyclodiphosphate <=> 1-Hydroxy-2-methyl-2-butenyl 4-diphosphate. 1-Hydroxy-2-methyl-2-butenyl 4-diphosphate + H2O + Oxidized flavodoxin <=> 2-C-Methyl-D-erythritol 2,4-cyclodiphosphate + Reduced flavodoxin (R10859, EC 1.17.7.3). Catalysed by (E)-4-hydroxy-3-methylbut-2-enyl-diphosphate synthase: ispG.
- Sirohydrochlorin <=> Siroheme. Siroheme + 2 H+ <=> Fe2+ + Sirohydrochlorin (R02864, EC 4.99.1.4). Catalysed by uroporphyrin-III C-methyltransferase / precorrin-2 dehydrogenase / sirohydrochlorin ferrochelatase: cobA.
- N-Acetyl-L-glutamate <=> N-Acetyl-L-glutamate 5-phosphate. ATP + N-Acetyl-L-glutamate <=> ADP + N-Acetyl-L-glutamate 5-phosphate (R02649, EC 2.7.2.8). Catalysed by acetylglutamate kinase: argB (N0X72_03300).
- N-Acetyl-L-glutamate 5-phosphate <=> N-Acetyl-L-glutamate 5-semialdehyde. N-Acetyl-L-glutamate 5-semialdehyde + Orthophosphate + NADP+ <=> N-Acetyl-L-glutamate 5-phosphate + NADPH + H+ (R03443, EC 1.2.1.38). Catalysed by N-acetyl-gamma-glutamyl-phosphate reductase: argC (N0X72_03310).
- 2-Dehydro-3-deoxy-D-arabino-heptonate 7-phosphate <=> 3-Dehydroquinate. 2-Dehydro-3-deoxy-D-arabino-heptonate 7-phosphate <=> 3-Dehydroquinate + Orthophosphate (R03083, EC 4.2.3.4). Catalysed by 3-dehydroquinate synthase: aroB (N0X72_02920).
- Acetate <=> Acetyl-CoA. ATP + Acetate + CoA <=> AMP + Diphosphate + Acetyl-CoA (R00235, EC 6.2.1.1). Catalysed by acetyl-CoA synthetase: acs (N0X72_13555).
- 2-Oxo-3-hydroxy-4-phosphobutanoate <=> O-Phospho-4-hydroxy-L-threonine. O-Phospho-4-hydroxy-L-threonine + 2-Oxoglutarate <=> 2-Oxo-3-hydroxy-4-phosphobutanoate + L-Glutamate (R05085, EC 2.6.1.52). Catalysed by phosphoserine aminotransferase: serC.
- Carbamoyl phosphate <=> N-Carbamoyl-L-aspartate. Carbamoyl phosphate + L-Aspartate <=> Orthophosphate + N-Carbamoyl-L-aspartate (R01397, EC 2.1.3.2). Catalysed by aspartate carbamoyltransferase catalytic subunit: N0X72_02885.
- Orotate + 5-Phospho-alpha-D-ribose 1-diphosphate <=> Orotidine 5'-phosphate. Orotidine 5'-phosphate + Diphosphate <=> Orotate + 5-Phospho-alpha-D-ribose 1-diphosphate (R01870, EC 2.4.2.10). Catalysed by orotate phosphoribosyltransferase: pyrE (N0X72_15685).
- L-Histidine <=> Urocanate. L-Histidine <=> Urocanate + Ammonia (R01168, EC 4.3.1.3). Catalysed by histidine ammonia-lyase: hutH (N0X72_18615).
- Urocanate <=> 4-Imidazolone-5-propanoate. 4-Imidazolone-5-propanoate <=> Urocanate + H2O (R02914, EC 4.2.1.49). Catalysed by urocanate hydratase: hutU (N0X72_10390).
- Isocitrate <=> Glyoxylate. Isocitrate <=> Succinate + Glyoxylate (R00479, EC 4.1.3.1). Catalysed by isocitrate/methylisocitrate lyase: aceA.
- (2S)-Lactyl-2-diphospho-5'-guanosine + 7,8-Didemethyl-8-hydroxy-5-deazariboflavin <=> Coenzyme F420-0. 7,8-Didemethyl-8-hydroxy-5-deazariboflavin + (2S)-Lactyl-2-diphospho-5'-guanosine <=> Coenzyme F420-0 + GMP (R09398, EC 2.7.8.28). Catalysed by LPPG:FO 2-phospho-L-lactate transferase: cofD (N0X72_10215).
- Allantoate <=> Urea. Allantoate + H2O <=> (S)-Ureidoglycolate + Urea (R02422, EC 3.5.3.4). Catalysed by allantoicase: alc (N0X72_24290).
- L-Threonine <=> 2-Oxobutanoate. L-Threonine <=> 2-Oxobutanoate + Ammonia (R00996, EC 4.3.1.19). Catalysed by threonine dehydratase: ilvA (N0X72_18670).
- dUMP <=> dTMP. 5,10-Methylenetetrahydrofolate + dUMP + NADPH + H+ <=> Tetrahydrofolate + dTMP + NADP+ (R06613, EC 2.1.1.148). Catalysed by thymidylate synthase (FAD): thyX (N0X72_23145).
- dTMP <=> dTDP. ATP + dTMP <=> ADP + dTDP (R02094, EC 2.7.4.9). Catalysed by dTMP kinase: tmk (N0X72_13425).
- Dehypoxanthine futalosine <=> Cyclic dehypoxanthine futalosine. Dehypoxanthine futalosine + S-Adenosyl-L-methionine <=> Cyclic dehypoxanthine futalosine + 5'-Deoxyadenosine + L-Methionine (R08588, EC 1.21.98.1). Catalysed by cyclic dehypoxanthinyl futalosine synthase: mqnC (N0X72_12475).
- Iminoaspartate <=> Quinolinate. Quinolinate + 2 H2O + Orthophosphate <=> Iminoaspartate + Glycerone phosphate (R04292, EC 2.5.1.72). Catalysed by quinolinate synthase: nadA (N0X72_06725).
- GTP <=> (8S)-3',8-Cyclo-7,8-dihydroguanosine 5'-triphosphate. GTP + S-Adenosyl-L-methionine + Reduced acceptor <=> (8S)-3',8-Cyclo-7,8-dihydroguanosine 5'-triphosphate + 5'-Deoxyadenosine + L-Methionine + Acceptor (R09394, EC 4.1.99.22). Catalysed by GTP 3',8-cyclase: moaA (N0X72_05155).
- (8S)-3',8-Cyclo-7,8-dihydroguanosine 5'-triphosphate <=> Precursor Z. (8S)-3',8-Cyclo-7,8-dihydroguanosine 5'-triphosphate + H2O <=> Precursor Z + Diphosphate (R11372, EC 4.6.1.17). Catalysed by cyclic pyranopterin monophosphate synthase: moaC (N0X72_11155).
- L-Serine <=> Pyruvate. L-Serine <=> Pyruvate + Ammonia (R00220, EC 4.3.1.19). Catalysed by threonine dehydratase: ilvA.
- L-Glutamate + L-Cysteine <=> gamma-L-Glutamyl-L-cysteine. ATP + L-Glutamate + L-Cysteine <=> ADP + Orthophosphate + gamma-L-Glutamyl-L-cysteine (R00894, EC 6.3.2.2). Catalysed by glutamate---cysteine ligase: egtA (N0X72_21030).
- GDP-mannose <=> GDP-4-dehydro-6-deoxy-D-mannose. GDP-mannose <=> GDP-4-dehydro-6-deoxy-D-mannose + H2O (R00888, EC 4.2.1.47). Catalysed by GDPmannose 4,6-dehydratase: gmd (N0X72_07160).
- N6-(1,2-Dicarboxyethyl)-AMP <=> AMP. N6-(1,2-Dicarboxyethyl)-AMP <=> Fumarate + AMP (R01083, EC 4.3.2.2). Catalysed by adenylosuccinate lyase: purB.
- Xanthosine 5'-phosphate <=> GMP. ATP + Xanthosine 5'-phosphate + Ammonia <=> AMP + Diphosphate + GMP (R01230, EC 6.3.5.2). Catalysed by GMP synthase (glutamine-hydrolysing): guaA (N0X72_17890).
- Xanthosine 5'-phosphate <=> GMP. ATP + Xanthosine 5'-phosphate + L-Glutamine + H2O <=> AMP + Diphosphate + GMP + L-Glutamate (R01231, EC 6.3.5.2). Catalysed by GMP synthase (glutamine-hydrolysing): guaA.
- L-Glutamate <=> L-Glutamyl 5-phosphate. ATP + L-Glutamate <=> ADP + L-Glutamyl 5-phosphate (R00239, EC 2.7.2.11). Catalysed by glutamate 5-kinase: proB (N0X72_08895).
- Sulfate <=> Adenylyl sulfate. ATP + Sulfate <=> Diphosphate + Adenylyl sulfate (R00529, EC 2.7.7.4). Catalysed by sulfate adenylyltransferase subunit 2: cysD (N0X72_24095).
- (R)-2-Methylmalate <=> 2-Methylmaleate. (R)-2-Methylmalate <=> 2-Methylmaleate + H2O (R03896, EC 4.2.1.35). Catalysed by 3-isopropylmalate/(R)-2-methylmalate dehydratase small subunit: leuD (N0X72_22445).
- 2-Methylmaleate <=> D-erythro-3-Methylmalate. 2-Methylmaleate + H2O <=> D-erythro-3-Methylmalate (R03898, EC 4.2.1.35). Catalysed by 3-isopropylmalate/(R)-2-methylmalate dehydratase small subunit: leuD.
- UDP-alpha-D-galactose <=> UDP-glucose. UDP-glucose <=> UDP-alpha-D-galactose (R00291, EC 5.1.3.2). Catalysed by UDP-glucose 4-epimerase: galE (N0X72_09975), galE (N0X72_10865), galE (N0X72_26255).
- 4-Aminobutanoate <=> Succinate semialdehyde. 4-Aminobutanoate + 2-Oxoglutarate <=> Succinate semialdehyde + L-Glutamate (R01648, EC 2.6.1.19). Catalysed by 4-aminobutyrate aminotransferase / (S)-3-amino-2-methylpropionate transaminase / 5-aminovalerate transaminase: gabT.
- alpha-Isopropylmalate <=> 2-Isopropylmaleate + H2O (R03968, EC 4.2.1.33). Catalysed by 3-isopropylmalate/(R)-2-methylmalate dehydratase small subunit: leuD.
- (2R,3S)-3-Isopropylmalate <=> 2-Isopropylmaleate + H2O (R04001, EC 4.2.1.33). Catalysed by 3-isopropylmalate/(R)-2-methylmalate dehydratase small subunit: leuD.
- Ubiquinone + NADH + H+ => Ubiquinol + NAD+. Ubiquinone + NADH + H+ + 4 H+ <=> Ubiquinol + NAD+ + 4 H+ (R11945, EC 7.1.1.2). Catalysed by NADH-quinone oxidoreductase subunit F: nuoF (N0X72_12405); NADH-quinone oxidoreductase subunit L: nuoL (N0X72_12375).
- D-Ribose 5-phosphate + D-Glyceraldehyde 3-phosphate + L-Glutamine <=> Pyridoxal phosphate. D-Ribose 5-phosphate + D-Glyceraldehyde 3-phosphate + L-Glutamine <=> Pyridoxal phosphate + L-Glutamate + 3 H2O + Orthophosphate (R10089, EC 4.3.3.6). Catalysed by pyridoxal 5'-phosphate synthase pdxS subunit: pdxS (N0X72_03060).
- 2-Oxoadipate <=> Glutaryl-CoA. 2-Oxoadipate + CoA + NAD+ <=> Glutaryl-CoA + CO2 + NADH + H+ (R01933, EC 1.2.1.-). Catalysed by dihydrolipoyl dehydrogenase: lpdA.
- 3-Oxopropanoate <=> beta-Alanine. beta-Alanine + 2-Oxoglutarate <=> 3-Oxopropanoate + L-Glutamate (R00908, EC 2.6.1.19). Catalysed by 4-aminobutyrate aminotransferase / (S)-3-amino-2-methylpropionate transaminase / 5-aminovalerate transaminase: gabT.
- L-Glutamate <=> L-Glutamine. L-Glutamine + H2O <=> L-Glutamate + Ammonia (R00256, EC 6.3.5.5). Catalysed by carbamoyl-phosphate synthase large subunit: carB; carbamoyl-phosphate synthase small subunit: carA.
- 2-Oxoglutarate <=> L-Glutamate. 2 L-Glutamate + NADP+ <=> L-Glutamine + 2-Oxoglutarate + NADPH + H+ (R00114, EC 1.4.1.13). Catalysed by glutamate synthase (NADPH) large chain: gltB.
- Acetate <=> Acetyl adenylate. ATP + Acetate <=> Diphosphate + Acetyl adenylate (R00316, EC 6.2.1.1). Catalysed by acetyl-CoA synthetase: acs.
- Acetyl adenylate <=> Acetyl-CoA. Acetyl adenylate + CoA <=> AMP + Acetyl-CoA (R00236, EC 6.2.1.1). Catalysed by acetyl-CoA synthetase: acs.
- Pyruvate <=> Acetyl-CoA. Pyruvate + CoA + NAD+ <=> Acetyl-CoA + CO2 + NADH + H+ (R00209, EC 1.2.1.104). Catalysed by pyruvate dehydrogenase E1 component: aceE (N0X72_06815), aceE (N0X72_07655); dihydrolipoyl dehydrogenase: lpdA.
- Phosphoenolpyruvate <=> Pyruvate. Nucleoside triphosphate + Pyruvate <=> NDP + Phosphoenolpyruvate (R02320, EC 2.7.1.40). Catalysed by pyruvate kinase: pyk.
- Enolpyruvoyl-2-diphospho-5'-guanosine <=> Dehydro coenzyme F420-0. Enolpyruvoyl-2-diphospho-5'-guanosine + 7,8-Didemethyl-8-hydroxy-5-deazariboflavin <=> GMP + Dehydro coenzyme F420-0 (R12648, EC 2.7.8.28). Catalysed by LPPG:FO 2-phospho-L-lactate transferase: cofD.
- 2-Oxoglutarate <=> Succinyl-CoA. 2-Oxoglutarate + CoA + NAD+ <=> Succinyl-CoA + CO2 + NADH + H+ (R08549, EC 1.2.1.105). Catalysed by dihydrolipoyl dehydrogenase: lpdA.
- (S)-Methylmalonate semialdehyde <=> L-3-Aminoisobutanoate. L-3-Aminoisobutanoate + 2-Oxoglutarate <=> (S)-Methylmalonate semialdehyde + L-Glutamate (R04188, EC 2.6.1.22). Catalysed by 4-aminobutyrate aminotransferase / (S)-3-amino-2-methylpropionate transaminase / 5-aminovalerate transaminase: gabT.
- Itaconate <=> Itaconyl-CoA. ATP + Itaconate + CoA <=> ADP + Orthophosphate + Itaconyl-CoA (R02404, EC 6.2.1.5). Catalysed by succinyl-CoA synthetase alpha subunit: sucD; succinyl-CoA synthetase beta subunit: sucC.
- 2-Deoxy-5-keto-D-gluconic acid 6-phosphate <=> 2-Deoxy-5-keto-D-gluconic acid. 2-Deoxy-5-keto-D-gluconic acid + ATP <=> 2-Deoxy-5-keto-D-gluconic acid 6-phosphate + ADP (R05661, EC 2.7.1.92). Catalysed by 5-dehydro-2-deoxygluconokinase: iolC (N0X72_09740).
- GDP <=> GTP. GTP + Pyruvate <=> GDP + Phosphoenolpyruvate (R00430, EC 2.7.1.40). Catalysed by pyruvate kinase: pyk.
- Guanine <=> GMP. GMP + Diphosphate <=> Guanine + 5-Phospho-alpha-D-ribose 1-diphosphate (R01229, EC 2.4.2.8). Catalysed by hypoxanthine phosphoribosyltransferase: hpt (N0X72_13005).
- Xanthine <=> Xanthosine 5'-phosphate. Xanthosine 5'-phosphate + Diphosphate <=> Xanthine + 5-Phospho-alpha-D-ribose 1-diphosphate (R02142, EC 2.4.2.8). Catalysed by hypoxanthine phosphoribosyltransferase: hpt.
- Tetrahydrofolate <=> 10-Formyltetrahydrofolate. 10-Formyltetrahydrofolate + H2O <=> Formate + Tetrahydrofolate (R00944, EC 3.5.1.10). Catalysed by formyltetrahydrofolate deformylase: purU (N0X72_17650).
- dATP <=> dADP. dATP + Pyruvate <=> dADP + Phosphoenolpyruvate (R01138, EC 2.7.1.40). Catalysed by pyruvate kinase: pyk.
- IMP <=> Hypoxanthine. IMP + Diphosphate <=> Hypoxanthine + 5-Phospho-alpha-D-ribose 1-diphosphate (R01132, EC 2.4.2.8). Catalysed by hypoxanthine phosphoribosyltransferase: hpt.
- 3-Methyl-2-oxobutanoic acid <=> [Dihydrolipoyllysine-residue (2-methylpropanoyl)transferase] S-(2-methylpropanoyl)dihydrolipoyllysine. 3-Methyl-2-oxobutanoic acid + Enzyme N6-(lipoyl)lysine <=> [Dihydrolipoyllysine-residue (2-methylpropanoyl)transferase] S-(2-methylpropanoyl)dihydrolipoyllysine + CO2 (R01701, EC 1.2.4.4). Catalysed by 2-oxoisovalerate dehydrogenase E1 component subunit alpha: pdhA.
- 2-Oxobutanoate <=> 2-(alpha-Hydroxypropyl)thiamine diphosphate. 2-Oxobutanoate + Thiamin diphosphate <=> 2-(alpha-Hydroxypropyl)thiamine diphosphate + CO2 (R10996, EC 1.2.4.4). Catalysed by 2-oxoisovalerate dehydrogenase E1 component subunit alpha: pdhA.
- 2-(alpha-Hydroxypropyl)thiamine diphosphate <=> Enzyme N6-(S-propyldihydrolipoyl)lysine. 2-(alpha-Hydroxypropyl)thiamine diphosphate + Enzyme N6-(lipoyl)lysine <=> Enzyme N6-(S-propyldihydrolipoyl)lysine + Thiamin diphosphate (R10997, EC 1.2.4.4). Catalysed by 2-oxoisovalerate dehydrogenase E1 component subunit alpha: pdhA.
- (S)-3-Methyl-2-oxopentanoic acid <=> [Dihydrolipoyllysine-residue (2-methylpropanoyl)transferase] S-(2-methylbutanoyl)dihydrolipoyllysine. (S)-3-Methyl-2-oxopentanoic acid + Enzyme N6-(lipoyl)lysine <=> [Dihydrolipoyllysine-residue (2-methylpropanoyl)transferase] S-(2-methylbutanoyl)dihydrolipoyllysine + CO2 (R04225, EC 1.2.4.4). Catalysed by 2-oxoisovalerate dehydrogenase E1 component subunit alpha: pdhA.
- alpha-D-Glucose <=> D-Fructose (R00878, EC 5.3.1.5). Catalysed by xylose isomerase: xylA (N0X72_01400).
- dCTP <=> dUTP. dCTP + H2O <=> dUTP + Ammonia (R02325, EC 3.5.4.13). Catalysed by dCTP deaminase: dcd (N0X72_15545).
- dUDP <=> dUMP. ATP + dUMP <=> ADP + dUDP (R02098, EC 2.7.4.9). Catalysed by dTMP kinase: tmk.
- UMP <=> Uracil. UMP + Diphosphate <=> Uracil + 5-Phospho-alpha-D-ribose 1-diphosphate (R00966, EC 2.4.2.9). Catalysed by pyrimidine operon attenuation protein / uracil phosphoribosyltransferase: pyrR (N0X72_02890).
- L-Homocysteine <=> L-Methionine. S-Methyl-L-methionine + L-Homocysteine <=> 2 L-Methionine (R11063, EC 2.1.1.10). Catalysed by homocysteine S-methyltransferase: mmuM (N0X72_23725).
- Nicotinate D-ribonucleotide <=> Deamino-NAD+. Deamino-NAD+ + H2O <=> AMP + Nicotinate D-ribonucleotide (R03004, EC 3.6.1.22). Catalysed by NAD+ diphosphatase: nudC (N0X72_19420).
- dGDP <=> dGTP. dGTP + Pyruvate <=> dGDP + Phosphoenolpyruvate (R01858, EC 2.7.1.40). Catalysed by pyruvate kinase: pyk.
- Links Enzyme N6-(lipoyl)lysine + 4-Methyl-2-oxopentanoate and [Dihydrolipoyllysine-residue (2-methylpropanoyl)transferase] S-(3-methylbutanoyl)dihydrolipoyllysine. 4-Methyl-2-oxopentanoate + Enzyme N6-(lipoyl)lysine <=> [Dihydrolipoyllysine-residue (2-methylpropanoyl)transferase] S-(3-methylbutanoyl)dihydrolipoyllysine + CO2 (R01702, EC 1.2.4.4). Catalysed by 2-oxoisovalerate dehydrogenase E1 component subunit alpha: pdhA.
- Propanoate <=> Propanoyl-CoA. ATP + Propanoate + CoA <=> AMP + Diphosphate + Propanoyl-CoA (R00925, EC 6.2.1.1). Catalysed by acetyl-CoA synthetase: acs.
- Glycerone <=> Glycerone phosphate. Phosphoenolpyruvate + Glycerone <=> Pyruvate + Glycerone phosphate (R01012, EC 2.7.1.121). Catalysed by phosphoenolpyruvate---glycerone phosphotransferase subunit DhaK: dhaK (N0X72_04620).
- sn-Glycerol 3-phosphate <=> Glycerol. ATP + Glycerol <=> ADP + sn-Glycerol 3-phosphate (R00847, EC 2.7.1.30). Catalysed by glycerol kinase: glpK (N0X72_03665).
- Cys-Gly <=> Glycine + L-Cysteine. Cys-Gly + H2O <=> L-Cysteine + Glycine (R00899, EC 3.4.11.2). Catalysed by aminopeptidase N: pepN (N0X72_09215).
- R-S-Cysteinylglycine <=> S-Substituted L-cysteine. R-S-Cysteinylglycine + H2O <=> S-Substituted L-cysteine + Glycine (R04951, EC 3.4.11.2). Catalysed by aminopeptidase N: pepN.
- D-Xylose <=> D-Xylulose (R01432, EC 5.3.1.5). Catalysed by xylose isomerase: xylA.
- Nicotinamide D-ribonucleotide <=> NAD+. NAD+ + H2O <=> AMP + Nicotinamide D-ribonucleotide (R00103, EC 3.6.1.22). Catalysed by NAD+ diphosphatase: nudC.
- Nicotinamide D-ribonucleotide <=> NAD+. ATP + Nicotinamide D-ribonucleotide <=> Diphosphate + NAD+ (R00137, EC 2.7.7.18). Catalysed by nicotinate-nucleotide adenylyltransferase: nadD.
- L-Rhamnose <=> L-Rhamnulose (R02437, EC 5.3.1.14). Catalysed by L-rhamnose isomerase / sugar isomerase: rhaI (N0X72_01135).
- Carbamate <=> Carbamoyl phosphate. ATP + Carbamate <=> ADP + Carbamoyl phosphate (R01395, EC 6.3.5.5). Catalysed by carbamoyl-phosphate synthase large subunit: carB; carbamoyl-phosphate synthase small subunit: carA.
- Glutaminyl-tRNA <=> L-Glutamyl-tRNA(Gln). Glutaminyl-tRNA + L-Glutamate + Orthophosphate + ADP <=> L-Glutamyl-tRNA(Gln) + L-Glutamine + ATP + H2O (R03905, EC 6.3.5.7). Catalysed by aspartyl-tRNA(Asn)/glutamyl-tRNA(Gln) amidotransferase subunit B: gatB (N0X72_22200).
- Selenohomocysteine <=> L-Selenomethionine. Selenohomocysteine + 5-Methyltetrahydropteroyltri-L-glutamate <=> L-Selenomethionine + Tetrahydropteroyltri-L-glutamate (R09365, EC 2.1.1.14). Catalysed by 5-methyltetrahydropteroyltriglutamate--homocysteine methyltransferase: metE.
- (S)-2-Aminobutanoate <=> gamma-L-Glutamyl-L-2-aminobutyrate. ATP + L-Glutamate + (S)-2-Aminobutanoate <=> ADP + Orthophosphate + gamma-L-Glutamyl-L-2-aminobutyrate (R10993, EC 6.3.2.2). Catalysed by glutamate---cysteine ligase: egtA.

[Other genes on the map]
- atpE (N0X72_21280): F-type H+-transporting ATPase subunit c [K02110]
- atpA (N0X72_21295): F-type H+/Na+-transporting ATPase subunit alpha [K02111; EC 7.1.2.2, 7.2.2.1]
- atpD (N0X72_21305): F-type H+/Na+-transporting ATPase subunit beta [K02112; EC 7.1.2.2, 7.2.2.1]

[Modules complete in this genome]
- De novo purine biosynthesis, PRPP + glutamine => IMP (M00048)
- NADH:quinone oxidoreductase, prokaryotes (M00144)
- Citrate cycle, second carbon oxidation, 2-oxoglutarate => oxaloacetate (M00011)
- Isoleucine biosynthesis, threonine => 2-oxobutanoate => isoleucine (M00570)
- F-type ATPase, prokaryotes and chloroplasts (M00157)
- UDP-GlcNAc biosynthesis, prokaryotes, Fru-6P => UDP-GlcNAc (M00909)
- UDP-MurNAc biosynthesis, Fru-6P => UDP-MurNAc (M00995)
- Ornithine-ammonia cycle (M00978)
